One subsystem of Gut microbiome atlas model msp_0368c, a genome-scale metabolic model of Aeromonas veronii (metagenomic species pangenome msp_0368c): 4 reactions.
The model file names no subsystems; reactions are grouped by the subsystem or pathway that their identifiers have in BiGG, VMH, KEGG or MetaCyc, so a group may be only a fragment of its pathway.

1. Sphingomyelin cholinephosphohydrolase, EC 3.1.4.12
   H2O + Sphingomyelin -> Ceramide + Phosphocholine  (cytosol)

2. beta-D-Galactosyl-1,4-beta-D-glucosylceramide galactohydrolase, EC 3.2.1.23
   H2O + LacCer -> beta D-Galactose + Glucocerebroside  (cytosol)

3. Sulfatide sulfohydrolase, EC 3.1.6.1, 3.1.6.8
   H2O + Sulfatide -> Sulfate + H+ + Cerebroside  (cytosol)

4. beta-D-Galactosyl-1,4-beta-D-glucosylceramide galactohydrolase, EC 3.2.1.23
   H2O + LacCer -> Galactose + Glucocerebroside  (cytosol)

Subsystem: Sphingolipid metabolism